Taurine and hypotaurine metabolism in Gardnerella vaginalis
Subsystem of 2702.166 (emmamglass/bacterialvaginosis_interactions), a genome-scale metabolic model of Gardnerella vaginalis. It holds 3 reactions and 2 genes.
The model file names no subsystems; reactions are grouped by the subsystem or pathway that their identifiers have in BiGG, VMH, KEGG or MetaCyc, so a group may be only a fragment of its pathway.
Gene identifiers with a prefix, such as gvh:HMPREF9231_0976, appear to be sequence matches in KEGG and can belong to other species.

1. Acetate Kinase (Ec:2.7.2.1), EC 2.7.2.15
   ATP + Acetate ⇌ ADP + Acetylphosphate  (cytosol)
   Genes: gvh:HMPREF9231_0976

2. Acetyl-Coa:Phosphate Acetyltransferase, EC 2.3.1.8
   Phosphate + Acetyl-CoA ⇌ CoA + Acetylphosphate  (cytosol)
   Genes: gvh:HMPREF9231_0975

3. Cysteamine:oxygen oxidoreductase, EC 1.13.11.19
   Cysteamine + O2 ⇌ H+ + Hypotaurine  (cytosol)